AGORA2 Anaerococcus tetradius MJR8151: Purine synthesis
Organism: Anaerococcus tetradius MJR8151
8 reactions and 7 genes.

1. Phosphoribosylaminoimidazolecarboxamide Formyltransferase, EC 2.1.2.3
   10-Formyltetrahydrofolate + 5-Amino-1-(5-Phospho-D-ribosyl)imidazole-4-carboxamide ⇌ 5-Formamido-1-(5-phospho-D-ribosyl)imidazole-4-carboxamide + 5,6,7,8-Tetrahydrofolate  (cytosol)
   Genes: HMPREF3200_RS02530 and HMPREF3200_RS02530

2. IMP Cyclohydrolase, EC 2.1.2.3, 3.5.4.10
   H2O + IMP ⇌ 5-Formamido-1-(5-phospho-D-ribosyl)imidazole-4-carboxamide  (cytosol)
   Genes: HMPREF3200_RS02530 and HMPREF3200_RS02530

3. phosphoribosylglycinamide formyltransferase, irreversible, EC 2.1.2.2
   10-Formyltetrahydrofolate + N1-(5-Phospho-D-ribosyl)glycinamide → N2-Formyl-N1-(5-phospho-D-ribosyl)glycinamide + H+ + 5,6,7,8-Tetrahydrofolate  (cytosol)
   Genes: HMPREF3200_RS02535

4. Phosphoribosylformylglycinamidine Synthase, EC 6.3.5.3
   ATP + N2-Formyl-N1-(5-phospho-D-ribosyl)glycinamide + L-glutamine + H2O → ADP + 2-(Formamido)-N1-(5-phospho-D-ribosyl)acetamidine + L-glutamate + H+ + phosphate  (cytosol)
   Genes: HMPREF3200_RS02525 and HMPREF3200_RS02525 and unknown gene

5. phosphoribosylaminoimidazole synthase, EC 6.3.3.1
   ATP + 2-(Formamido)-N1-(5-phospho-D-ribosyl)acetamidine → ADP + 5-amino-1-(5-phospho-D-ribosyl)imidazole + 2 H+ + phosphate  (cytosol)
   Genes: HMPREF3200_RS01725

6. Phosphoribosylaminoimidazole carboxylase, EC 4.1.1.21
   5-amino-1-(5-phospho-D-ribosyl)imidazole + ATP + Bicarbonate → 5-amino-1-(5-phospho-D-ribosyl)imidazole-4-carboxylate + ADP + H+ + phosphate  (cytosol)
   Genes: HMPREF3200_RS01720 and unknown gene

7. phosphoribosylaminoimidazolesuccinocarboxamide synthase, EC 6.3.2.6
   5-amino-1-(5-phospho-D-ribosyl)imidazole-4-carboxylate + L-aspartate + ATP → (S)-2-[5-Amino-1-(5-phospho-D-ribosyl)imidazole-4-carboxamido]succinate + ADP + H+ + phosphate  (cytosol)
   Genes: HMPREF3200_RS01730

8. Glutamine Phosphoribosyldiphosphate Amidotransferase, EC 2.4.2.14
   L-glutamine + H2O + 5-Phospho-alpha-D-ribose 1-diphosphate → L-glutamate + Diphosphate + 5-Phospho-beta-D-ribosylamine  (cytosol)
   Genes: HMPREF3200_RS02540